A KEGG organism pathway
Organism: Bordetella bronchiseptica MO149 (Prokaryotes > Bacteria > Betaproteobacteria > Bordetella)
Derived from the reference map by orthology, which does not show that the pathway is active here.

[Reactions]
* Succinate + Quinone => Fumarate + Hydroquinone. Quinone + Succinate <=> Hydroquinone + Fumarate (R02164, EC 1.3.5.1). Catalysed by succinate dehydrogenase flavoprotein subunit: sdhA (BN115_3351), sdhA (BN115_1558); succinate dehydrogenase iron-sulfur subunit: sdhB (BN115_3350); succinate dehydrogenase cytochrome b subunit: sdhC (BN115_3353); succinate dehydrogenase membrane anchor subunit: sdhD (BN115_3352).
* Ubiquinone + NADH + H+ => Ubiquinol + NAD+. Ubiquinone + NADH + H+ + 4 H+ <=> Ubiquinol + NAD+ + 4 H+ (R11945, EC 7.1.1.2). Catalysed by NADH-quinone oxidoreductase subunit A: nuoA (BN115_3513); NADH-quinone oxidoreductase subunit B: nuoB (BN115_3512); NADH-quinone oxidoreductase subunit C: nuoC (BN115_3511); NADH-quinone oxidoreductase subunit D: nuoD (BN115_3510); NADH-quinone oxidoreductase subunit E: nuoE (BN115_3509); NADH-quinone oxidoreductase subunit F: nuoF (BN115_3508); NADH-quinone oxidoreductase subunit G: nuoG (BN115_3507); NADH-quinone oxidoreductase subunit H: nuoH (BN115_3506); NADH-quinone oxidoreductase subunit I: nuoI (BN115_3505); NADH-quinone oxidoreductase subunit J: nuoJ (BN115_3504); NADH-quinone oxidoreductase subunit K: nuoK (BN115_3503); NADH-quinone oxidoreductase subunit L: nuoL (BN115_3502); NADH-quinone oxidoreductase subunit M: nuoM (BN115_3501); NADH-quinone oxidoreductase subunit N: nuoN (BN115_3500).

[Other genes on the map]
* ndh (BN115_0917): putative NADH dehydrogenase [K03885; EC 1.6.5.9]
* petA (BN115_4539): ubiquinol-cytochrome C reductase iron-sulfur subunit [K00411; EC 7.1.1.8]
* petB (BN115_4540): cytochrome B [K00412]
* petC (BN115_4541): cytochrome C1 precursor [K00413]
* BN115_4491: UbiA prenyltransferase family protein [K02257; EC 2.5.1.141]
* cyoD (BN115_1242): cytochrome 0 ubiquinol oxidase [K02300]
* BN115_1264: cytochrome ubiquinol oxidase subunit IV [K02300]
* coIII (BN115_4496): putative cytochrome c oxidase, subunit III [K02276; EC 7.1.1.9]
* ctaD (BN115_4499): cytochrome c oxidase polypeptide I [K02274; EC 7.1.1.9]
* ctaD (BN115_4355): cytochrome c oxidase polypeptide I [K02274; EC 7.1.1.9]
* BN115_4500: putative bifunctional protein [K02275; EC 7.1.1.9]
* BN115_4492: putative cytochrome oxidase assembly protein [K02259; EC 1.17.99.9]
* BN115_1822: probable cytochrome C oxidase subunit [K00404; EC 7.1.1.9]
* BN115_1823: probable cytochrome C oxidase subunit [K00405]
* BN115_1824: cytochrome C oxidase subunit [K00407]
* BN115_1825: putative cytochrome C oxidase subunit [K00406]
* cyoC (BN115_1241): cytochrome O ubiquinol oxidase [K02299]
* BN115_1265: cytochrome ubiquinol oxidase subunit III [K02299]
* cyoB (BN115_1240): ubiquinol oxidase polypeptide I [K02298; EC 7.1.1.3]
* BN115_1266: cytochrome ubiquinol oxidase subunit I [K02298; EC 7.1.1.3]
* cyoA (BN115_1239): putative ubiquinol oxidase polypeptide II [K02297; EC 7.1.1.3]
* BN115_1267: putative ubiquinol oxidase subunit II [K02297; EC 7.1.1.3]
* cydA (BN115_4174): cytochrome D ubiquinol oxidase subunit I [K00425; EC 7.1.1.7]
* BN115_3701: putative transmembrane cytochrome oxidase [K00425; EC 7.1.1.7]
* cioA (BN115_1194): cytochrome oxidase subunit I [K00425; EC 7.1.1.7]
* cydB (BN115_4173): cytochrome D ubiquinol oxidase subunit II [K00426; EC 7.1.1.7]
* BN115_3700: putative cytochrome oxidase [K00426; EC 7.1.1.7]
* cioB (BN115_1195): cytochrome oxidase subunit II [K00426; EC 7.1.1.7]
* BN115_4172: putative exported protein [K00424; EC 7.1.1.7]
* cyt (BN115_3897): cytochrome C552 precursor [K08738]
* BN115_1741: putative cytochrome c [K08738]
* atpA (BN115_4283): ATP synthase alpha chain [K02111; EC 7.1.2.2, 7.2.2.1]
* atpD (BN115_4281): ATP synthase beta chain [K02112; EC 7.1.2.2, 7.2.2.1]
* atpG (BN115_4282): ATP synthase gamma chain [K02115]
* atpH (BN115_4284): ATP synthase delta chain [K02113]
* atpC (BN115_4280): ATP synthase epsilon chain [K02114]
* atpB (BN115_4287): ATP synthase A chain [K02108]
* atpF (BN115_4285): ATP synthase B chain [K02109]
* atpE (BN115_4286): ATP synthase c chain [K02110]
* ppa (BN115_2947): inorganic pyrophosphatase [K01507; EC 3.6.1.1]
* ppk (BN115_1423): polyphosphate kinase [K00937; EC 2.7.4.1]
* BN115_1221: conserved hypothetical protein [K22468; EC 2.7.4.34]

The pathway described above: Oxidative phosphorylation - Bordetella bronchiseptica MO149
KEGG pathway bbm00190
Class: Metabolism > Energy metabolism

[Modules complete in this genome]
* Cytochrome c oxidase, cbb3-type (M00156)
* Cytochrome bd ubiquinol oxidase (M00153)
* NADH:quinone oxidoreductase, prokaryotes (M00144)
* Succinate dehydrogenase, prokaryotes (M00149)
* Cytochrome bc1 complex respiratory unit (M00151)
* Cytochrome c oxidase, prokaryotes (M00155)
* Cytochrome o ubiquinol oxidase (M00417)
* F-type ATPase, prokaryotes and chloroplasts (M00157)
